Propanoate metabolism in Streptococcus pneumoniae GA02714
Subsystem of AGORA2 Streptococcus pneumoniae GA02714, a genome-scale metabolic model of Streptococcus pneumoniae GA02714, version 2.01. It holds 3 reactions and 4 genes.

1. 2-Oxobutanoate formate lyase (OBTFL), EC 2.3.1.54
   2-Oxobutanoate + CoA => Formate + Propanoyl-CoA  (cytosol)
   Genes: CN53_RS05090 or CN53_RS06110

2. Phosphate acetyltransferase (PTA2), EC 2.3.1.8
   phosphate + Propanoyl-CoA => CoA + Propanoyl phosphate  (cytosol)
   Genes: CN53_RS09240

3. Propionate kinase (PPAKr), EC 2.7.2.1
   ADP + Propanoyl phosphate <=> ATP + Propionate  (cytosol)
   Genes: CN53_RS13720